Vitamin B2 metabolism in Staphylococcus aureus M0999
Subsystem of AGORA2 Staphylococcus aureus M0999, a genome-scale metabolic model of Staphylococcus aureus M0999, version 2.01. It holds 14 reactions and 13 genes.

1. 3,4-Dihydroxy-2-butanone-4-phosphate synthase, EC 4.1.99.12
   D-ribulose 5-phosphate(2-) -> 3,4-dihydroxy-2-butanone 4-phosphate + Formate + H+  (cytosol)
   Genes: 1158706.3.1676_6.peg

2. riboflavin synthase, EC 2.5.1.9
   4-(1-D-Ribitylamino)-5-aminouracil + 3,4-dihydroxy-2-butanone 4-phosphate -> 6,7-Dimethyl-8-(1-D-ribityl)lumazine + 2 H2O + phosphate  (cytosol)
   Genes: 1158706.3.1675_8.peg

3. riboflavin synthase, EC 2.5.1.9
   2 6,7-Dimethyl-8-(1-D-ribityl)lumazine -> 4-(1-D-Ribitylamino)-5-aminouracil + Riboflavin  (cytosol)
   Genes: 1158706.3.1677_10.peg

4. Riboflavin Kinase, EC 2.7.1.26
   ATP + Riboflavin -> ADP + FMN + H+  (cytosol)
   Genes: 1158706.3.1183_17_19.peg

5. FMN Adenylyltransferase, EC 2.7.7.2
   ATP + FMN + H+ -> FAD + Diphosphate  (cytosol)
   Genes: 1158706.3.1183_17_19.peg

6. FMN reductase, EC 1.5.1.29
   FMN + H+ + NADH -> Reduced FMN + NAD+  (cytosol)
   Genes: U3Y_RS05450

7. diaminohydroxyphosphoribosylaminopryrimidine deaminase (25drapp), EC 3.5.4.26
   2,5-Diamino-6-(ribosylamino)-4-(3H)-pyrimidinone 5-phosphate + H2O + H+ -> 5-Amino-6-(5-phosphoribosylamino)uracil + Ammonium  (cytosol)
   Genes: 1158706.3.1678_2_5.peg

8. 5-amino-6-(5-phosphoribosylamino)uracil reductase, EC 1.1.1.193
   5-Amino-6-(5-phosphoribosylamino)uracil + H+ + NADPH -> 5-Amino-6-(5-phosphoribitylamino)uracil + NADP+  (cytosol)
   Genes: 1158706.3.1678_2_5.peg

9. pyrimidine phosphatase, EC 3.1.3.-
   5-Amino-6-(5-phosphoribitylamino)uracil + H2O -> 4-(1-D-Ribitylamino)-5-aminouracil + phosphate  (cytosol)
   Genes: 1158706.3.878.peg

10. Ferroxidase, EC 1.16.3.1
   4 Fe2+ + 4 H+ + O2 -> 4 Fe3+ + 2 H2O  (cytosol)
   Genes: U3Y_RS14365

11. GTP cyclohydrolase II, EC 3.5.4.25
   GTP + 3 H2O -> 2,5-Diamino-6-hydroxy-4-(5-phosphoribosylamino)-pyrimidine + Formate + 2 H+ + Diphosphate  (cytosol)
   Genes: 1158706.3.1676_6.peg

12. diaminohydroxyphosphoribosylaminopyrimidine deaminase, EC 3.5.4.26
   2,5-Diamino-6-hydroxy-4-(5-phosphoribosylamino)-pyrimidine + H2O + H+ -> 5-Amino-6-(5-phosphoribosylamino)uracil + Ammonium  (cytosol)
   Genes: U3Y_RS12375 and U3Y_RS12375

13. GTP diphosphokinase, EC 2.7.6.5
   ATP + GTP -> AMP + Guanosine 3-diphosphate 5-triphosphate + H+  (cytosol)
   Genes: U3Y_RS11730 or (U3Y_RS08630 or U3Y_RS16175)

14. 5-Nucleotidase (dTMP), EC 3.1.3.35, 3.1.3.5, 3.1.3.89
   H2O + NMN -> phosphate + N-Ribosylnicotinamide  (cytosol)
   Genes: U3Y_RS17315